A KEGG organism pathway
Organism: Bartonella sp. Raccoon60 (Prokaryotes > Bacteria > Alphaproteobacteria > Bartonella)
Projected from a reference pathway through KEGG orthologs, so not all of it need apply to this organism.

## Reaction sequence 1
Step 1: L-Aspartate => 4-Phospho-L-aspartate. ATP + L-Aspartate <=> ADP + 4-Phospho-L-aspartate (R00480, EC 2.7.2.4). Catalysed by aspartate kinase: Bra60_002380.
Step 2: 4-Phospho-L-aspartate => L-Aspartate 4-semialdehyde. L-Aspartate 4-semialdehyde + Orthophosphate + NADP+ <=> 4-Phospho-L-aspartate + NADPH + H+ (R02291, EC 1.2.1.11). Catalysed by aspartate-semialdehyde dehydrogenase: Bra60_008510.
Step 3: L-Aspartate 4-semialdehyde => (2S,4S)-4-Hydroxy-2,3,4,5-tetrahydrodipicolinate. L-Aspartate 4-semialdehyde + Pyruvate <=> (2S,4S)-4-Hydroxy-2,3,4,5-tetrahydrodipicolinate + H2O (R10147, EC 4.3.3.7). Catalysed by 4-hydroxy-tetrahydrodipicolinate synthase: Bra60_008430.
Step 4: (2S,4S)-4-Hydroxy-2,3,4,5-tetrahydrodipicolinate => 2,3,4,5-Tetrahydrodipicolinate. 2,3,4,5-Tetrahydrodipicolinate + NAD+ + H2O <=> (2S,4S)-4-Hydroxy-2,3,4,5-tetrahydrodipicolinate + NADH + H+ (R04198, EC 1.17.1.8). Catalysed by 4-hydroxy-tetrahydrodipicolinate reductase: Bra60_010680. Alternatively: 2,3,4,5-Tetrahydrodipicolinate + NADP+ + H2O <=> (2S,4S)-4-Hydroxy-2,3,4,5-tetrahydrodipicolinate + NADPH + H+ (R04199, EC 1.17.1.8). Catalysed by 4-hydroxy-tetrahydrodipicolinate reductase: Bra60_010680.
Step 5: 2,3,4,5-Tetrahydrodipicolinate => N-Succinyl-2-L-amino-6-oxoheptanedioate. Succinyl-CoA + 2,3,4,5-Tetrahydrodipicolinate + H2O <=> CoA + N-Succinyl-2-L-amino-6-oxoheptanedioate (R04365, EC 2.3.1.117). Catalysed by 2,3,4,5-tetrahydropyridine-2,6-dicarboxylate N-succinyltransferase: Bra60_014150.
Step 6: N-Succinyl-2-L-amino-6-oxoheptanedioate <=> N-Succinyl-LL-2,6-diaminoheptanedioate. N-Succinyl-LL-2,6-diaminoheptanedioate + 2-Oxoglutarate <=> N-Succinyl-2-L-amino-6-oxoheptanedioate + L-Glutamate (R04475, EC 2.6.1.17). Catalysed by acetylornithine/N-succinyldiaminopimelate aminotransferase: Bra60_014490.
Step 7: N-Succinyl-LL-2,6-diaminoheptanedioate => LL-2,6-Diaminoheptanedioate. N-Succinyl-LL-2,6-diaminoheptanedioate + H2O <=> Succinate + LL-2,6-Diaminoheptanedioate (R02734, EC 3.5.1.18). Catalysed by succinyl-diaminopimelate desuccinylase: Bra60_013920.
Step 8: LL-2,6-Diaminoheptanedioate <=> meso-2,6-Diaminoheptanedioate (R02735, EC 5.1.1.7). Catalysed by diaminopimelate epimerase: Bra60_013380.
Step 9: meso-2,6-Diaminoheptanedioate => L-Lysine. meso-2,6-Diaminoheptanedioate <=> L-Lysine + CO2 (R00451, EC 4.1.1.20). Catalysed by diaminopimelate decarboxylase: Bra60_012980.

## Further reactions
  meso-2,6-Diaminoheptanedioate => UDP-N-acetylmuramoyl-L-alanyl-gamma-D-glutamyl-meso-2,6-diaminopimelate. ATP + UDP-N-acetylmuramoyl-L-alanyl-D-glutamate + meso-2,6-Diaminoheptanedioate <=> ADP + Orthophosphate + UDP-N-acetylmuramoyl-L-alanyl-gamma-D-glutamyl-meso-2,6-diaminopimelate (R02788, EC 6.3.2.13). Catalysed by UDP-N-acetylmuramoyl-L-alanyl-D-glutamate--2,6-diaminopimelate ligase: Bra60_002890.
  UDP-N-acetylmuramoyl-L-alanyl-gamma-D-glutamyl-meso-2,6-diaminopimelate => UDP-N-acetylmuramoyl-L-alanyl-D-glutamyl-6-carboxy-L-lysyl-D-alanyl-D-alanine. ATP + UDP-N-acetylmuramoyl-L-alanyl-gamma-D-glutamyl-meso-2,6-diaminopimelate + D-Alanyl-D-alanine <=> ADP + Orthophosphate + UDP-N-acetylmuramoyl-L-alanyl-D-glutamyl-6-carboxy-L-lysyl-D-alanyl-D-alanine (R04617, EC 6.3.2.10). Catalysed by UDP-N-acetylmuramoyl-tripeptide--D-alanyl-D-alanine ligase: Bra60_002900.

Name of this pathway: Lysine biosynthesis - Bartonella sp. Raccoon60
KEGG pathway barr00300
Class: Metabolism > Amino acid metabolism

## Modules complete in this genome
  Lysine biosynthesis, succinyl-DAP pathway, aspartate => lysine (M00016)
